Vitamin B6 metabolism in Faecalibacterium prausnitzii L2-6
Subsystem of Path2Models BMID000000142573, a genome-scale metabolic model of Faecalibacterium prausnitzii L2-6. It holds 2 reactions and 2 genes.
The model assigns no subsystems; reactions are grouped by the KEGG pathway of their KEGG reaction, so a group may be only a fragment of its pathway. Arrows are two-way because the pipeline did not curate directions.

1. O-Phospho-4-hydroxy-L-threonine phospho-lyase (adding water) (MNXR239_i), EC 4.2.3.1
   H2O + 4-(phosphonooxy)-L-threonine ⇌ 4-hydroxy-L-threonine + phosphate  (intracellular)
   Genes: FP2_07380

2. O-Phospho-4-hydroxy-L-threonine:2-oxoglutarate aminotransferase (MNXR32039_i), EC 2.6.1.52
   2-oxoglutarate + 4-(phosphonooxy)-L-threonine ⇌ (R)-3-hydroxy-2-oxo-4-(phosphonatoooxy)butanoate + L-glutamate  (intracellular)
   Genes: FP2_25000

Genes: FP2_07380, FP2_25000